One subsystem of 2702.481 (emmamglass/bacterialvaginosis_interactions), a genome-scale metabolic model of Gardnerella vaginalis: 31 reactions and 32 genes.
The model file names no subsystems; reactions are grouped by the subsystem or pathway that their identifiers have in BiGG, VMH, KEGG or MetaCyc, so a group may be only a fragment of its pathway.
The model names genes by KEGG entries, such as gvg:HMPREF0421_20758. These are probably homologs, not this organism's own genes.

reaction | equation | compartment | EC | gene rule | PMID
CARBPSYN-RXN | H2O + 2 ATP + L-Glutamine + H2CO3 → Carbamoylphosphate + 2 ADP + Phosphate + L-Glutamate + 2 H+ | cytosol | 6.3.5.5 | gvg:HMPREF0421_20758 or haxi:HAALTHF_04080n or gvg:HMPREF0421_20757 | -
ASPCARBTRANS-RXN | L-Aspartate + Carbamoylphosphate → Phosphate + H+ + N-Carbamoyl-L-aspartate | cytosol | 2.1.3.2 | gvg:HMPREF0421_20748 | -
Dihydroorotase | N-Carbamoyl-L-aspartate + H+ ⇌ H2O + S-Dihydroorotate | cytosol | 3.5.2.3 | gvg:HMPREF0421_20749 | -
(S)-dihydroorotate:quinone oxidoreductase | S-Dihydroorotate + Chinone ⇌ Orotate + Quinol | cytosol | 1.3.5.2 | gvh:HMPREF9231_1161 | -
(S)-Dihydroorotate:Nad+ Oxidoreductase | NAD + S-Dihydroorotate ⇌ NADH + H+ + Orotate | cytosol | 1.3.1.14, 1.3.3.2 | tsu:Tresu_2513 or gvg:HMPREF0421_20752 | -
OPRT | PPi + H+ + Orotidylic acid ⇌ PRPP + Orotate | cytosol | 2.4.2.10 | gva:HMPREF0424_0921 | -
UMP diphosphorylase | Uracil + PRPP → PPi + H+ + UMP | cytosol | 2.4.2.9 | gvg:HMPREF0421_20089 | -
Rxnqt-4150 | H2O + UMP → Uridine + Phosphate | cytosol | 3.1.3.5 | bih:BIP78_1623 | -
Ump Kinase | ATP + H+ + UMP ⇌ ADP + UDP | cytosol | 2.7.4.14, 2.7.4.22, 2.7.4.4 | oek:FFI11_013145 or gvg:HMPREF0421_20809 | -
5'-Nucleotidase (Dcmp) | dCMP + H2O → Deoxycytidine + Phosphate | cytosol | 3.1.3.-, 3.1.3.5 | bih:BIP78_1623 | -
Cytidine-5'-Monophosphate Phosphohydrolase | H2O + CMP → Cytidine + Phosphate | cytosol | 3.1.3.5, 3.1.3.91 | bih:BIP78_1623 | -
Cytidine-5'-Monophosphate Phosphoribohydrolase | H2O + CMP ⇌ Cytosine + alpha-D-Ribose 5-phosphate | cytosol | 3.2.2.10 | prag:EKN56_03970 | -
Dctp Deaminase | dCTP + H2O + H+ ⇌ NH3 + dUTP | cytosol | 3.5.4.13 | gvh:HMPREF9231_0072 | -
Dutp Pyrophosphatase | dUTP + H2O → dUMP + PPi + 2 H+ | cytosol | 3.6.1.19, 3.6.1.23 | gvh:HMPREF9231_1158 or cst:CLOST_0588 or gvg:HMPREF0421_20624 | -
5'-Nucleotidase (Dump) | H2O + dUMP → Deoxyuridine + Phosphate | cytosol | 3.1.3.5 | bih:BIP78_1623 | -
5,10-Methylenetetrahydrofolate:dUMP C-methyltransferase | 5-10-Methylenetetrahydrofolate + dUMP → dTMP + Dihydrofolate | cytosol | 2.1.1.45 | gvg:HMPREF0421_20547 | -
5'-nucleotidase (dTMP) | dTMP + H2O → Thymidine + Phosphate | cytosol | 3.1.3.35, 3.1.3.5 | bih:BIP78_1623 | -
Thymidylate Kinase | ATP + H+ + dTMP ⇌ dTDP + ADP | cytosol | 2.7.4.12, 2.7.4.13, 2.7.4.9 | gvh:HMPREF9231_1283 | -
ATP:dUMP phosphotransferase | ATP + H+ + dUMP ⇌ ADP + dUDP | cytosol | 2.7.4.4, 2.7.4.9 | gvh:HMPREF9231_1283 | -
2'-Deoxyuridine 5'-diphosphate:oxidized-thioredoxin | UDP + trdrd ⇌ dUDP + H2O + trdox | cytosol | 1.17.4.1 | gva:HMPREF0424_0176 or gvg:HMPREF0421_21332 or mev:Metev_0772 | -
Atp:Dudp Phosphotransferase | ATP + dUDP ⇌ ADP + dUTP | cytosol | 2.7.4.6 | - | -
Thioredoxin Reductase (Nadph) | trdox + NADPH + H+ ⇌ trdrd + NADP | cytosol | 1.6.4.5, 1.8.1.9 | psyh:D0S48_18060 or tsm:ASU32_13775 or cmr:Cycma_1744 or gvg:HMPREF0421_20118 | -
2'-Deoxycytidine diphosphate:oxidized-thioredoxin 2'-oxidoreductase | CDP + trdrd ⇌ dCDP + H2O + trdox | cytosol | 1.17.4.1 | gva:HMPREF0424_0176 or gvg:HMPREF0421_21332 or mev:Metev_0772 | -
Cytidylate Kinase | ATP + H+ + dCMP ⇌ ADP + dCDP | cytosol | 2.7.4.14, 2.7.4.25 | oek:FFI11_013145 | -
ODCase | Orotidylic acid + H+ → CO2 + UMP | cytosol | 4.1.1.23 | gvg:HMPREF0421_20750 or gvh:HMPREF9231_0805 | -
Cytidylate Kinase | ATP + CMP + H+ ⇌ ADP + CDP | cytosol | 2.7.4.14, 2.7.4.25 | oek:FFI11_013145 | -
ATP:pseudouridine 5'-phosphotransferase | Pseudouridine + ATP ⇌ Pseudouridine 5'-phosphate + ADP + H+ | cytosol | 2.7.1.83 | gvg:HMPREF0421_21148 | -
P1,P4-Bis(5'-Uridyl)-Tetraphosphate Uridylohydrolase | UppppU + H2O → UTP + H+ + UMP | cytosol | 3.6.1.17 | pas:Pars_2202 | -
CTP synthase | L-Glutamine + UTP + H2O + ATP → L-Glutamate + CTP + ADP + Phosphate + 2 H+ | cytosol | 6.3.4.2 | gvg:HMPREF0421_21084 | -
CTP aminohydrolase | H2O + CTP + H+ ⇌ NH3 + UTP | cytosol | 3.5.4.13 | gvh:HMPREF9231_0072 | -
Utp:Ammonia Ligase (Adp-Forming) | ATP + NH3 + UTP → ADP + Phosphate + CTP + 2 H+ | cytosol | 6.3.4.2 | gvg:HMPREF0421_21084 | -

Genes: gvg:HMPREF0421_21084, gvh:HMPREF9231_1158, cst:CLOST_0588, gvg:HMPREF0421_20624, psyh:D0S48_18060, tsm:ASU32_13775, cmr:Cycma_1744, gvg:HMPREF0421_20118, gva:HMPREF0424_0176, gvg:HMPREF0421_21332, mev:Metev_0772, gvh:HMPREF9231_1161, gvg:HMPREF0421_20758, haxi:HAALTHF_04080n, gvg:HMPREF0421_20757, tsu:Tresu_2513, gvg:HMPREF0421_20752, bih:BIP78_1623, prag:EKN56_03970, gvh:HMPREF9231_0072, gvg:HMPREF0421_20089, gvg:HMPREF0421_20547, gvg:HMPREF0421_20750, gvh:HMPREF9231_0805, gvg:HMPREF0421_20749, oek:FFI11_013145, gvg:HMPREF0421_20809, gvg:HMPREF0421_20748, gvh:HMPREF9231_1283, gvg:HMPREF0421_21148, pas:Pars_2202, gva:HMPREF0424_0921

Subsystem: Pyrimidine metabolism